A KEGG organism pathway
Organism: Candidatus Sulfidibacterium hydrothermale (Prokaryotes > Bacteria > Bacteroidota > Sulfidibacterium) (part 2 of 6)
Projected from a reference pathway through KEGG orthologs, so not all of it need apply to this organism.

## Reaction sequence 18
4. UDP-2-acetamido-3-amino-2,3-dideoxy-alpha-D-glucuronate <=> UDP-2,3-diacetamido-2,3-dideoxy-alpha-D-glucuronate. Acetyl-CoA + UDP-2-acetamido-3-amino-2,3-dideoxy-alpha-D-glucuronate <=> CoA + UDP-2,3-diacetamido-2,3-dideoxy-alpha-D-glucuronate (R10100, EC 2.3.1.201). Catalysed by UDP-2-acetamido-3-amino-2,3-dideoxy-glucuronate N-acetyltransferase: LA303_05030.
5. UDP-2,3-diacetamido-2,3-dideoxy-alpha-D-glucuronate <=> UDP-2,3-diacetamido-2,3-dideoxy-alpha-D-mannuronate (R09600, EC 5.1.3.23). Catalysed by UDP-GlcNAc3NAcA epimerase: wecB (LA303_04925).

## Reaction sequence 19
1. IMP <=> N6-(1,2-Dicarboxyethyl)-AMP. GTP + IMP + L-Aspartate <=> GDP + Orthophosphate + N6-(1,2-Dicarboxyethyl)-AMP (R01135, EC 6.3.4.4). Catalysed by adenylosuccinate synthase: LA303_10480.
2. N6-(1,2-Dicarboxyethyl)-AMP <=> AMP. N6-(1,2-Dicarboxyethyl)-AMP <=> Fumarate + AMP (R01083, EC 4.3.2.2). Catalysed by adenylosuccinate lyase: purB (LA303_11870).
3. AMP <=> ADP. ATP + AMP <=> 2 ADP (R00127, EC 2.7.4.3). Catalysed by adenylate kinase: LA303_05010.
4. ADP <=> ATP. ATP + NDP <=> ADP + Nucleoside triphosphate (R00331, EC 2.7.4.6). Catalysed by nucleoside-diphosphate kinase: LA303_08415.

## Reaction sequence 20
1. Pyruvate <=> (R)-2-Methylmalate. Acetyl-CoA + Pyruvate + H2O <=> (R)-2-Methylmalate + CoA (R07399, EC 2.3.3.21). Catalysed by (R)-citramalate synthase: LA303_12010.
2. (R)-2-Methylmalate <=> 2-Methylmaleate. (R)-2-Methylmalate <=> 2-Methylmaleate + H2O (R03896, EC 4.2.1.35). Catalysed by 3-isopropylmalate/(R)-2-methylmalate dehydratase large subunit: LA303_09100, leuC (LA303_12020), LA303_12495; 3-isopropylmalate/(R)-2-methylmalate dehydratase small subunit: leuD (LA303_12015).
3. 2-Methylmaleate <=> D-erythro-3-Methylmalate. 2-Methylmaleate + H2O <=> D-erythro-3-Methylmalate (R03898, EC 4.2.1.35). Catalysed by 3-isopropylmalate/(R)-2-methylmalate dehydratase large subunit: LA303_09100, leuC, LA303_12495; 3-isopropylmalate/(R)-2-methylmalate dehydratase small subunit: leuD.
4. D-erythro-3-Methylmalate <=> 2-Oxobutanoate. 2-Oxobutanoate + CO2 + NADH + H+ <=> D-erythro-3-Methylmalate + NAD+ (R00994, EC 1.1.1.85). Catalysed by 3-isopropylmalate dehydrogenase: leuB (LA303_12005).

## Reaction sequence 21
1. Glycine + Lipoylprotein <=> [Protein]-S8-aminomethyldihydrolipoyllysine + CO2 (R03425, EC 1.4.4.2). Catalysed by glycine cleavage system P protein (glycine dehydrogenase): gcvP (LA303_04855).
2. [Protein]-S8-aminomethyldihydrolipoyllysine + Tetrahydrofolate <=> Dihydrolipoylprotein + 5,10-Methylenetetrahydrofolate + Ammonia (R04125, EC 2.1.2.10). Catalysed by glycine cleavage system T protein (aminomethyltransferase): gcvT (LA303_08430).
3. Dihydrolipoylprotein <=> Lipoylprotein. Dihydrolipoylprotein + NAD+ <=> Lipoylprotein + NADH + H+ (R03815, EC 1.8.1.4). Catalysed by dihydrolipoyl dehydrogenase: lpdA.
4. From the substrate of step 2: Glycine + Tetrahydrofolate <=> Ammonia + 5,10-Methylenetetrahydrofolate. Glycine + Tetrahydrofolate + NAD+ <=> 5,10-Methylenetetrahydrofolate + Ammonia + CO2 + NADH + H+ (R01221, EC 1.4.1.27). Catalysed by glycine cleavage system P protein (glycine dehydrogenase): gcvP; dihydrolipoyl dehydrogenase: lpdA; glycine cleavage system T protein (aminomethyltransferase): gcvT; glycine cleavage system H protein: gcvH (LA303_02745).

## Reaction sequence 22
1. 3-Methyl-2-oxobutanoic acid + Acetyl-CoA <=> alpha-Isopropylmalate. alpha-Isopropylmalate + CoA <=> Acetyl-CoA + 3-Methyl-2-oxobutanoic acid + H2O (R01213, EC 2.3.3.13). Catalysed by 2-isopropylmalate synthase: LA303_12025.
2. alpha-Isopropylmalate => (2R,3S)-3-Isopropylmalate. alpha-Isopropylmalate <=> 2-Isopropylmaleate + H2O (R03968, EC 4.2.1.33). Catalysed by 3-isopropylmalate/(R)-2-methylmalate dehydratase large subunit: LA303_09100, leuC, LA303_12495; 3-isopropylmalate/(R)-2-methylmalate dehydratase small subunit: leuD. Then: (2R,3S)-3-Isopropylmalate <=> 2-Isopropylmaleate + H2O (R04001, EC 4.2.1.33). Catalysed by 3-isopropylmalate/(R)-2-methylmalate dehydratase large subunit: LA303_09100, leuC, LA303_12495; 3-isopropylmalate/(R)-2-methylmalate dehydratase small subunit: leuD.
3. (2R,3S)-3-Isopropylmalate <=> 4-Methyl-2-oxopentanoate. (2R,3S)-3-Isopropylmalate + NAD+ <=> (2S)-2-Isopropyl-3-oxosuccinate + NADH + H+ (R04426, EC 1.1.1.85). Catalysed by 3-isopropylmalate dehydrogenase: leuB. Then: 4-Methyl-2-oxopentanoate + CO2 <=> (2S)-2-Isopropyl-3-oxosuccinate (R01652). Non-enzymatic.

## Reaction sequence 23 (genes listed for only part of it)
1. Pyruvate + Thiamin diphosphate => 2-(alpha-Hydroxyethyl)thiamine diphosphate. Pyruvate + Thiamin diphosphate <=> 2-(alpha-Hydroxyethyl)thiamine diphosphate + CO2 (R00014, EC 2.2.1.6). Catalysed by acetolactate synthase I/II/III large subunit: ilvB; acetolactate synthase I/III small subunit: ilvN.
2. 2-(alpha-Hydroxyethyl)thiamine diphosphate + Enzyme N6-(lipoyl)lysine => [Dihydrolipoyllysine-residue acetyltransferase] S-acetyldihydrolipoyllysine + Thiamin diphosphate. Reaction R03270. No gene is listed for this step.
3. [Dihydrolipoyllysine-residue acetyltransferase] S-acetyldihydrolipoyllysine => Acetyl-CoA + Enzyme N6-(dihydrolipoyl)lysine. Reaction R02569. No gene is listed for this step.
- Alternative to steps 1-3: Pyruvate <=> Acetyl-CoA. Pyruvate + CoA + NAD+ <=> Acetyl-CoA + CO2 + NADH + H+ (R00209, EC 1.2.1.104). Catalysed by dihydrolipoyl dehydrogenase: lpdA. Alternatively: 2 Reduced ferredoxin + Acetyl-CoA + CO2 + 2 H+ <=> 2 Oxidized ferredoxin + Pyruvate + CoA (R01196, EC 1.2.7.1, 1.2.7.11). Catalysed by 2-oxoglutarate/2-oxoacid ferredoxin oxidoreductase subunit alpha: LA303_03210, LA303_06150; 2-oxoglutarate/2-oxoacid ferredoxin oxidoreductase subunit beta: LA303_03205, LA303_06145; pyruvate-ferredoxin/flavodoxin oxidoreductase: nifJ (LA303_02700). Alternatively: Pyruvate + CoA + Oxidized flavodoxin <=> Acetyl-CoA + CO2 + Reduced flavodoxin (R10866, EC 1.2.8.1). Catalysed by pyruvate-ferredoxin/flavodoxin oxidoreductase: nifJ.
4. Enzyme N6-(dihydrolipoyl)lysine <=> Enzyme N6-(lipoyl)lysine. Reaction R07618 (lpdA), as in step 6 of reaction sequence 1.

## Reaction sequence 24
1. D-Glucose 1-phosphate <=> dTDP-glucose. dTTP + D-Glucose 1-phosphate <=> Diphosphate + dTDP-glucose (R02328, EC 2.7.7.24). Catalysed by glucose-1-phosphate thymidylyltransferase: rfbA (LA303_10605).
2. dTDP-glucose <=> dTDP-4-oxo-6-deoxy-D-glucose. dTDP-glucose <=> dTDP-4-oxo-6-deoxy-D-glucose + H2O (R06513, EC 4.2.1.46). Catalysed by dTDP-glucose 4,6-dehydratase: LA303_04200, rfbB (LA303_05020).
3. dTDP-4-oxo-6-deoxy-D-glucose <=> dTDP-4-dehydro-beta-L-rhamnose (R06514, EC 5.1.3.13). Catalysed by dTDP-4-dehydrorhamnose 3,5-epimerase: rfbC (LA303_04255).
4. dTDP-4-dehydro-beta-L-rhamnose <=> dTDP-L-rhamnose. dTDP-L-rhamnose + NADP+ <=> dTDP-4-dehydro-beta-L-rhamnose + NADPH + H+ (R02777, EC 1.1.1.133). Catalysed by dTDP-4-dehydrorhamnose reductase: rfbD (LA303_06805).

## Reaction sequence 25
1. Octanoyl-[acp] <=> [Lipoyl-carrier protein E2]-N6-octanoyl-L-lysine. Octanoyl-[acp] + Lipoyl-carrier protein E2 <=> [Lipoyl-carrier protein E2]-N6-octanoyl-L-lysine + Acyl-carrier protein (R12427, EC 2.3.1.181). Catalysed by lipoyl(octanoyl) transferase: lipB (LA303_00945).
2. [Lipoyl-carrier protein E2]-N6-octanoyl-L-lysine <=> Enzyme N6-(dihydrolipoyl)lysine. [Lipoyl-carrier protein E2]-N6-octanoyl-L-lysine + [Fe-S] cluster scaffold protein carrying a [4Fe-4S]2+ cluster + 2 S-Adenosyl-L-methionine + 2 Reduced [2Fe-2S] ferredoxin + 8 H+ <=> Enzyme N6-(dihydrolipoyl)lysine + [Fe-S] cluster scaffold protein + 2 Hydrogen sulfide + 4 Fe2+ + 2 L-Methionine + 2 5'-Deoxyadenosine + 2 Oxidized [2Fe-2S] ferredoxin (R12423, EC 2.8.1.8). Catalysed by lipoyl synthase: lipA (LA303_00950).
3. From the substrate of step 1: Octanoyl-[acp] <=> [Glycine cleavage system H]-N6-octanoyl-L-lysine. Octanoyl-[acp] + Glycine cleavage system H <=> [Glycine cleavage system H]-N6-octanoyl-L-lysine + Acyl-carrier protein (R12428, EC 2.3.1.181). Catalysed by lipoyl(octanoyl) transferase: lipB.
4. [Glycine cleavage system H]-N6-octanoyl-L-lysine <=> Dihydrolipoylprotein. [Glycine cleavage system H]-N6-octanoyl-L-lysine + [Fe-S] cluster scaffold protein carrying a [4Fe-4S]2+ cluster + 2 S-Adenosyl-L-methionine + 2 Reduced [2Fe-2S] ferredoxin + 8 H+ <=> Dihydrolipoylprotein + [Fe-S] cluster scaffold protein + 2 Hydrogen sulfide + 4 Fe2+ + 2 L-Methionine + 2 5'-Deoxyadenosine + 2 Oxidized [2Fe-2S] ferredoxin (R12424, EC 2.8.1.8). Catalysed by lipoyl synthase: lipA.

## Reaction sequence 26
1. L-Ornithine <=> L-Glutamate 5-semialdehyde. L-Ornithine + 2-Oxoglutarate <=> L-Glutamate 5-semialdehyde + L-Glutamate (R00667, EC 2.6.1.13). Catalysed by ornithine--oxo-acid transaminase: rocD (LA303_08405).
2. L-Glutamate 5-semialdehyde <=> (S)-1-Pyrroline-5-carboxylate. L-Glutamate 5-semialdehyde <=> (S)-1-Pyrroline-5-carboxylate + H2O (R03314). Non-enzymatic.
3. (S)-1-Pyrroline-5-carboxylate <=> L-Proline. L-Proline + NAD+ <=> (S)-1-Pyrroline-5-carboxylate + NADH + H+ (R01248, EC 1.5.1.2). Catalysed by pyrroline-5-carboxylate reductase: proC (LA303_08220). Alternatively: L-Proline + NADP+ <=> (S)-1-Pyrroline-5-carboxylate + NADPH + H+ (R01251, EC 1.5.1.2). Catalysed by pyrroline-5-carboxylate reductase: proC.
4. L-Proline <=> (S)-1-Pyrroline-5-carboxylate. L-Proline + Quinone <=> (S)-1-Pyrroline-5-carboxylate + Hydroquinone (R01253, EC 1.5.5.2). Catalysed by proline dehydrogenase: LA303_01870.

## Reaction sequence 27
1. GMP <=> Guanosine. GMP + H2O <=> Guanosine + Orthophosphate (R01227, EC 3.1.3.5). Catalysed by 5'/3'-nucleotidase: surE (LA303_08635).
2. Guanosine <=> Guanine. Guanosine + Orthophosphate <=> Guanine + alpha-D-Ribose 1-phosphate (R02147, EC 2.4.2.1). Catalysed by purine-nucleoside phosphorylase: LA303_08360, LA303_10030; purine/pyrimidine-nucleoside phosphorylase: LA303_10910.
3. Guanine <=> Xanthine. Guanine + H2O <=> Xanthine + Ammonia (R01676, EC 3.5.4.3). Catalysed by guanine deaminase: LA303_04800.
4. Xanthine <=> Urate. Xanthine + NAD+ + H2O <=> Urate + NADH + H+ (R02103, EC 1.17.1.4). Catalysed by xanthine dehydrogenase small subunit: LA303_02475; xanthine dehydrogenase large subunit: LA303_02480.

## Reaction sequence 28
1. 3-Phospho-D-glycerate <=> 3-Phosphonooxypyruvate. 3-Phospho-D-glycerate + NAD+ <=> 3-Phosphonooxypyruvate + NADH + H+ (R01513, EC 1.1.1.95). Catalysed by D-3-phosphoglycerate dehydrogenase / 2-oxoglutarate reductase: LA303_07390, LA303_10615.
2. 3-Phosphonooxypyruvate <=> O-Phospho-L-serine. O-Phospho-L-serine + 2-Oxoglutarate <=> 3-Phosphonooxypyruvate + L-Glutamate (R04173, EC 2.6.1.52). Catalysed by phosphoserine aminotransferase: serC (LA303_07385).
3. O-Phospho-L-serine <=> L-Serine. O-Phospho-L-serine + H2O <=> L-Serine + Orthophosphate (R00582, EC 3.1.3.3). Catalysed by phosphoserine phosphatase: serB (LA303_00140).

## Reaction sequence 29
1. Dimethylallyl diphosphate + Isopentenyl diphosphate <=> Geranyl diphosphate. Dimethylallyl diphosphate + Isopentenyl diphosphate <=> Diphosphate + Geranyl diphosphate (R01658, EC 2.5.1.1). Catalysed by geranylgeranyl diphosphate synthase, type II: LA303_10600, LA303_12320.
2. Geranyl diphosphate + Isopentenyl diphosphate <=> trans,trans-Farnesyl diphosphate. Geranyl diphosphate + Isopentenyl diphosphate <=> Diphosphate + trans,trans-Farnesyl diphosphate (R02003, EC 2.5.1.10). Catalysed by geranylgeranyl diphosphate synthase, type II: LA303_10600, LA303_12320.
3. trans,trans-Farnesyl diphosphate + Isopentenyl diphosphate <=> Geranylgeranyl diphosphate. trans,trans-Farnesyl diphosphate + Isopentenyl diphosphate <=> Diphosphate + Geranylgeranyl diphosphate (R02061, EC 2.5.1.29). Catalysed by geranylgeranyl diphosphate synthase, type II: LA303_10600, LA303_12320.

## Reaction sequence 30
1. Phosphatidate <=> CDP-diacylglycerol. CTP + Phosphatidate <=> Diphosphate + CDP-diacylglycerol (R01799, EC 2.7.7.41). Catalysed by phosphatidate cytidylyltransferase: LA303_05665.
2. CDP-diacylglycerol <=> Phosphatidylserine. CDP-diacylglycerol + L-Serine <=> CMP + Phosphatidylserine (R01800, EC 2.7.8.8). Catalysed by CDP-diacylglycerol---serine O-phosphatidyltransferase: LA303_01940.
3. Phosphatidylserine <=> Phosphatidylethanolamine. Phosphatidylserine <=> Phosphatidylethanolamine + CO2 (R02055, EC 4.1.1.65). Catalysed by phosphatidylserine decarboxylase: LA303_01560, LA303_05660.

## Reaction sequence 31
1. Carbamoyl phosphate + L-Ornithine <=> L-Citrulline. Carbamoyl phosphate + L-Ornithine <=> Orthophosphate + L-Citrulline (R01398, EC 2.1.3.3). Catalysed by ornithine carbamoyltransferase: LA303_12975.
2. L-Citrulline + L-Aspartate <=> N-(L-Arginino)succinate. ATP + L-Citrulline + L-Aspartate <=> AMP + Diphosphate + N-(L-Arginino)succinate (R01954, EC 6.3.4.5). Catalysed by argininosuccinate synthase: argG (LA303_08210).
3. N-(L-Arginino)succinate <=> L-Arginine + Fumarate. N-(L-Arginino)succinate <=> Fumarate + L-Arginine (R01086, EC 4.3.2.1). Catalysed by argininosuccinate lyase: argH (LA303_08240).

## Reaction sequence 32
1. D-Fructose 6-phosphate <=> D-Mannose 6-phosphate. D-Mannose 6-phosphate <=> D-Fructose 6-phosphate (R00772, EC 5.3.1.8). Catalysed by mannose-6-phosphate isomerase: LA303_00250.
2. D-Mannose 6-phosphate <=> D-Mannose 1-phosphate (R01818, EC 5.4.2.8). Catalysed by phosphomannomutase: glmM (LA303_10455), LA303_11460.
3. D-Mannose 1-phosphate <=> GDP-mannose. GTP + D-Mannose 1-phosphate <=> Diphosphate + GDP-mannose (R00885, EC 2.7.7.13). Catalysed by mannose-1-phosphate guanylyltransferase: LA303_13160.

## Reaction sequence 33
1. Acetyl-CoA <=> Acetyl phosphate. Acetyl-CoA + Orthophosphate <=> CoA + Acetyl phosphate (R00230, EC 2.3.1.8). Catalysed by phosphate acetyltransferase: pta (LA303_10520).
2. Acetyl phosphate <=> Acetate. ATP + Acetate <=> ADP + Acetyl phosphate (R00315, EC 2.7.2.1). Catalysed by acetate kinase: LA303_10510.

## Reaction sequence 34
1. (S)-Malate <=> Pyruvate + CO2. (S)-Malate + NADP+ <=> Pyruvate + CO2 + NADPH + H+ (R00216, EC 1.1.1.40). Catalysed by malate dehydrogenase (oxaloacetate-decarboxylating)(NADP+): LA303_05935.
2. Pyruvate <=> Phosphoenolpyruvate. ATP + Pyruvate + Orthophosphate <=> AMP + Phosphoenolpyruvate + Diphosphate (R00206, EC 2.7.9.1). Catalysed by pyruvate, orthophosphate dikinase: LA303_05865, ppdK (LA303_09240).

## Reaction sequence 35
1. UDP-glucose <=> UDP-glucuronate. UDP-glucose + H2O + 2 NAD+ <=> UDP-glucuronate + 2 NADH + 2 H+ (R00286, EC 1.1.1.22). Catalysed by UDPglucose 6-dehydrogenase: LA303_06815.
2. UDP-glucuronate <=> UDP-D-galacturonate (R01385, EC 5.1.3.6). Catalysed by UDP-glucuronate 4-epimerase: LA303_07190.

## Reaction sequence 36 (genes listed for only part of it)
1. Palmitoyl-CoA <=> trans-Hexadec-2-enoyl-CoA. Palmitoyl-CoA + FAD <=> trans-Hexadec-2-enoyl-CoA + FADH2 (R01279, EC 1.3.8.7). Catalysed by acyl-CoA dehydrogenase: LA303_08265, LA303_12410.
2. trans-Hexadec-2-enoyl-CoA <=> (S)-3-Hydroxyhexadecanoyl-CoA. Reaction R04738. No gene is listed for this step.
3. (S)-3-Hydroxyhexadecanoyl-CoA <=> 3-Oxopalmitoyl-CoA. (S)-3-Hydroxyhexadecanoyl-CoA + NAD+ <=> 3-Oxopalmitoyl-CoA + NADH + H+ (R04737, EC 1.1.1.35). Catalysed by 3-hydroxyacyl-CoA dehydrogenase: LA303_07525.
4. 3-Oxopalmitoyl-CoA <=> Tetradecanoyl-CoA + Acetyl-CoA. Tetradecanoyl-CoA + Acetyl-CoA <=> CoA + 3-Oxopalmitoyl-CoA (R03991, EC 2.3.1.16). Catalysed by acetyl-CoA acyltransferase: LA303_07520.
5. Tetradecanoyl-CoA <=> trans-Tetradec-2-enoyl-CoA. Tetradecanoyl-CoA + FAD <=> trans-Tetradec-2-enoyl-CoA + FADH2 (R03990, EC 1.3.8.7). Catalysed by acyl-CoA dehydrogenase: LA303_08265, LA303_12410.
6. trans-Tetradec-2-enoyl-CoA <=> (S)-3-Hydroxytetradecanoyl-CoA. Reaction R04740. No gene is listed for this step.
7. (S)-3-Hydroxytetradecanoyl-CoA <=> 3-Oxotetradecanoyl-CoA. (S)-3-Hydroxytetradecanoyl-CoA + NAD+ <=> 3-Oxotetradecanoyl-CoA + NADH (R04739, EC 1.1.1.35). Catalysed by 3-hydroxyacyl-CoA dehydrogenase: LA303_07525.
8. 3-Oxotetradecanoyl-CoA <=> Lauroyl-CoA + Acetyl-CoA. Lauroyl-CoA + Acetyl-CoA <=> CoA + 3-Oxotetradecanoyl-CoA (R03858, EC 2.3.1.16). Catalysed by acetyl-CoA acyltransferase: LA303_07520.
9. Lauroyl-CoA <=> 2-trans-Dodecenoyl-CoA. Lauroyl-CoA + FAD <=> 2-trans-Dodecenoyl-CoA + FADH2 (R03857, EC 1.3.8.7). Catalysed by acyl-CoA dehydrogenase: LA303_08265, LA303_12410.
10. 2-trans-Dodecenoyl-CoA <=> (S)-3-Hydroxydodecanoyl-CoA. Reaction R04170. No gene is listed for this step.
11. (S)-3-Hydroxydodecanoyl-CoA <=> 3-Oxododecanoyl-CoA. (S)-3-Hydroxydodecanoyl-CoA + NAD+ <=> 3-Oxododecanoyl-CoA + NADH + H+ (R04741, EC 1.1.1.35). Catalysed by 3-hydroxyacyl-CoA dehydrogenase: LA303_07525.
12. 3-Oxododecanoyl-CoA <=> Decanoyl-CoA + Acetyl-CoA. Decanoyl-CoA + Acetyl-CoA <=> CoA + 3-Oxododecanoyl-CoA (R04742, EC 2.3.1.16). Catalysed by acetyl-CoA acyltransferase: LA303_07520.
13. Decanoyl-CoA <=> trans-Dec-2-enoyl-CoA. Decanoyl-CoA + FAD <=> trans-Dec-2-enoyl-CoA + FADH2 (R04754, EC 1.3.8.7). Catalysed by acyl-CoA dehydrogenase: LA303_08265, LA303_12410.
14. trans-Dec-2-enoyl-CoA <=> (S)-Hydroxydecanoyl-CoA. Reaction R04744. No gene is listed for this step.
15. (S)-Hydroxydecanoyl-CoA <=> 3-Oxodecanoyl-CoA. (S)-Hydroxydecanoyl-CoA + NAD+ <=> 3-Oxodecanoyl-CoA + NADH + H+ (R04743, EC 1.1.1.35). Catalysed by 3-hydroxyacyl-CoA dehydrogenase: LA303_07525.
16. 3-Oxodecanoyl-CoA <=> Octanoyl-CoA + Acetyl-CoA. Octanoyl-CoA + Acetyl-CoA <=> CoA + 3-Oxodecanoyl-CoA (R03778, EC 2.3.1.16). Catalysed by acetyl-CoA acyltransferase: LA303_07520.
17. Octanoyl-CoA <=> trans-Oct-2-enoyl-CoA. Octanoyl-CoA + FAD <=> trans-Oct-2-enoyl-CoA + FADH2 (R03777, EC 1.3.8.7). Catalysed by acyl-CoA dehydrogenase: LA303_08265, LA303_12410.
18. trans-Oct-2-enoyl-CoA <=> (S)-3-Hydroxyoctanoyl-CoA. Reaction R04746. No gene is listed for this step.
19. (S)-3-Hydroxyoctanoyl-CoA <=> 3-Oxooctanoyl-CoA. (S)-3-Hydroxyoctanoyl-CoA + NAD+ <=> 3-Oxooctanoyl-CoA + NADH + H+ (R04745, EC 1.1.1.35). Catalysed by 3-hydroxyacyl-CoA dehydrogenase: LA303_07525.
20. 3-Oxooctanoyl-CoA <=> Hexanoyl-CoA + Acetyl-CoA. Hexanoyl-CoA + Acetyl-CoA <=> CoA + 3-Oxooctanoyl-CoA (R04747, EC 2.3.1.16). Catalysed by acetyl-CoA acyltransferase: LA303_07520.
21. Hexanoyl-CoA <=> trans-Hex-2-enoyl-CoA. Hexanoyl-CoA + FAD <=> trans-Hex-2-enoyl-CoA + FADH2 (R04751, EC 1.3.8.7). Catalysed by acyl-CoA dehydrogenase: LA303_08265, LA303_12410.
22. trans-Hex-2-enoyl-CoA <=> (S)-Hydroxyhexanoyl-CoA. Reaction R04749. No gene is listed for this step.
23. (S)-Hydroxyhexanoyl-CoA <=> 3-Oxohexanoyl-CoA. (S)-Hydroxyhexanoyl-CoA + NAD+ <=> 3-Oxohexanoyl-CoA + NADH + H+ (R04748, EC 1.1.1.35). Catalysed by 3-hydroxyacyl-CoA dehydrogenase: LA303_07525.
24. 3-Oxohexanoyl-CoA <=> Butanoyl-CoA + Acetyl-CoA. Acetyl-CoA + Butanoyl-CoA <=> CoA + 3-Oxohexanoyl-CoA (R01177, EC 2.3.1.16, 2.3.1.9). Catalysed by acetyl-CoA C-acetyltransferase: LA303_03020; acetyl-CoA acyltransferase: LA303_07520.
25. Butanoyl-CoA <=> Crotonoyl-CoA. Butanoyl-CoA + FAD <=> FADH2 + Crotonoyl-CoA (R01175, EC 1.3.8.7). Catalysed by acyl-CoA dehydrogenase: LA303_08265, LA303_12410.
26. Crotonoyl-CoA <=> (S)-3-Hydroxybutanoyl-CoA. (S)-3-Hydroxybutanoyl-CoA <=> Crotonoyl-CoA + H2O (R03026, EC 4.2.1.150). Catalysed by short-chain-enoyl-CoA hydratase: LA303_03010.
27. (S)-3-Hydroxybutanoyl-CoA <=> Acetoacetyl-CoA. (S)-3-Hydroxybutanoyl-CoA + NAD+ <=> Acetoacetyl-CoA + NADH + H+ (R01975, EC 1.1.1.35). Catalysed by 3-hydroxyacyl-CoA dehydrogenase: LA303_07525.
28. Acetoacetyl-CoA <=> Acetyl-CoA. 2 Acetyl-CoA <=> CoA + Acetoacetyl-CoA (R00238, EC 2.3.1.16, 2.3.1.9). Catalysed by acetyl-CoA C-acetyltransferase: LA303_03020; acetyl-CoA acyltransferase: LA303_07520.

## Reaction sequence 37 (genes listed for only part of it)
1. GTP <=> Formamidopyrimidine nucleoside triphosphate. GTP + H2O <=> Formamidopyrimidine nucleoside triphosphate (R00428, EC 3.5.4.16). Catalysed by GTP cyclohydrolase IA: folE (LA303_00810).
2. Formamidopyrimidine nucleoside triphosphate <=> 2,5-Diaminopyrimidine nucleoside triphosphate. Formamidopyrimidine nucleoside triphosphate + H2O <=> 2,5-Diaminopyrimidine nucleoside triphosphate + Formate (R05046, EC 3.5.4.16). Catalysed by GTP cyclohydrolase IA: folE.
3. 2,5-Diaminopyrimidine nucleoside triphosphate <=> 2,5-Diamino-6-(5'-triphosphoryl-3',4'-trihydroxy-2'-oxopentyl)-amino-4-oxopyrimidine (R05048, EC 3.5.4.16). Catalysed by GTP cyclohydrolase IA: folE.
4. 2,5-Diamino-6-(5'-triphosphoryl-3',4'-trihydroxy-2'-oxopentyl)-amino-4-oxopyrimidine <=> 7,8-Dihydroneopterin 3'-triphosphate. 7,8-Dihydroneopterin 3'-triphosphate + H2O <=> 2,5-Diamino-6-(5'-triphosphoryl-3',4'-trihydroxy-2'-oxopentyl)-amino-4-oxopyrimidine (R04639, EC 3.5.4.16). Catalysed by GTP cyclohydrolase IA: folE.
5. 7,8-Dihydroneopterin 3'-triphosphate <=> Dihydroneopterin phosphate. Reaction R04638. No gene is listed for this step.
6. Dihydroneopterin phosphate <=> 7,8-Dihydroneopterin. Reaction R04621. No gene is listed for this step.
7. 7,8-Dihydroneopterin <=> 6-(Hydroxymethyl)-7,8-dihydropterin. 7,8-Dihydroneopterin <=> Glycolaldehyde + 6-(Hydroxymethyl)-7,8-dihydropterin (R03504, EC 4.1.2.25). Catalysed by 7,8-dihydroneopterin aldolase/epimerase/oxygenase: folB (LA303_12260).
8. 6-(Hydroxymethyl)-7,8-dihydropterin <=> 6-Hydroxymethyl-7,8-dihydropterin diphosphate. ATP + 6-(Hydroxymethyl)-7,8-dihydropterin <=> AMP + 6-Hydroxymethyl-7,8-dihydropterin diphosphate (R03503, EC 2.7.6.3). Catalysed by 2-amino-4-hydroxy-6-hydroxymethyldihydropteridine diphosphokinase: folK (LA303_11610).
9. From the product of step 7: 6-(Hydroxymethyl)-7,8-dihydropterin <=> Dihydropteroate. 6-(Hydroxymethyl)-7,8-dihydropterin + 4-Aminobenzoate <=> Dihydropteroate + H2O (R03066, EC 2.5.1.15). Catalysed by dihydropteroate synthase: folP (LA303_07435).
10. From the product of step 8: 6-Hydroxymethyl-7,8-dihydropterin diphosphate <=> Dihydropteroate. 6-Hydroxymethyl-7,8-dihydropterin diphosphate + 4-Aminobenzoate <=> Diphosphate + Dihydropteroate (R03067, EC 2.5.1.15). Catalysed by dihydropteroate synthase: folP.
11. Dihydropteroate <=> Dihydrofolate. ATP + Dihydropteroate + L-Glutamate <=> ADP + Orthophosphate + Dihydrofolate (R02237, EC 6.3.2.12, 6.3.2.17). Catalysed by dihydrofolate synthase / folylpolyglutamate synthase: LA303_11520.
12. Dihydrofolate <=> Tetrahydrofolate. Tetrahydrofolate + NAD+ <=> Dihydrofolate + NADH + H+ (R00936, EC 1.5.1.3). Catalysed by dihydrofolate reductase: LA303_04835. Alternatively: Tetrahydrofolate + NADP+ <=> Dihydrofolate + NADPH + H+ (R00939, EC 1.5.1.3). Catalysed by dihydrofolate reductase: LA303_04835.

## Reaction sequence 38 (genes listed for only part of it)
1. 5-Phospho-alpha-D-ribose 1-diphosphate + L-Glutamine <=> 5-Phosphoribosylamine. 5-Phosphoribosylamine + Diphosphate + L-Glutamate <=> L-Glutamine + 5-Phospho-alpha-D-ribose 1-diphosphate + H2O (R01072, EC 2.4.2.14). Catalysed by amidophosphoribosyltransferase: LA303_01825.
2. 5-Phosphoribosylamine <=> 5'-Phosphoribosylglycinamide. ATP + 5-Phosphoribosylamine + Glycine <=> ADP + Orthophosphate + 5'-Phosphoribosylglycinamide (R04144, EC 6.3.4.13). Catalysed by phosphoribosylamine---glycine ligase: purD (LA303_09175).
3. 5'-Phosphoribosylglycinamide <=> 5'-Phosphoribosyl-N-formylglycinamide. 10-Formyltetrahydrofolate + 5'-Phosphoribosylglycinamide <=> Tetrahydrofolate + 5'-Phosphoribosyl-N-formylglycinamide (R04325, EC 2.1.2.2). Catalysed by phosphoribosylglycinamide formyltransferase 1: purN (LA303_13225).
4. 5'-Phosphoribosyl-N-formylglycinamide <=> 2-(Formamido)-N1-(5'-phosphoribosyl)acetamidine. ATP + 5'-Phosphoribosyl-N-formylglycinamide + L-Glutamine + H2O <=> ADP + Orthophosphate + 2-(Formamido)-N1-(5'-phosphoribosyl)acetamidine + L-Glutamate (R04463, EC 6.3.5.3). Catalysed by phosphoribosylformylglycinamidine synthase: purL (LA303_12220).
5. 2-(Formamido)-N1-(5'-phosphoribosyl)acetamidine <=> Aminoimidazole ribotide. ATP + 2-(Formamido)-N1-(5'-phosphoribosyl)acetamidine <=> ADP + Orthophosphate + Aminoimidazole ribotide (R04208, EC 6.3.3.1). Catalysed by phosphoribosylformylglycinamidine cyclo-ligase: LA303_04145.
6. Aminoimidazole ribotide <=> 5-Carboxyamino-1-(5-phospho-D-ribosyl)imidazole. Reaction R07404. No gene is listed for this step.
7. 5-Carboxyamino-1-(5-phospho-D-ribosyl)imidazole <=> 1-(5-Phospho-D-ribosyl)-5-amino-4-imidazolecarboxylate (R07405, EC 5.4.99.18). Catalysed by 5-(carboxyamino)imidazole ribonucleotide mutase: purE (LA303_04995).
8. 1-(5-Phospho-D-ribosyl)-5-amino-4-imidazolecarboxylate <=> 1-(5'-Phosphoribosyl)-5-amino-4-(N-succinocarboxamide)-imidazole. ATP + 1-(5-Phospho-D-ribosyl)-5-amino-4-imidazolecarboxylate + L-Aspartate <=> ADP + Orthophosphate + 1-(5'-Phosphoribosyl)-5-amino-4-(N-succinocarboxamide)-imidazole (R04591, EC 6.3.2.6). Catalysed by phosphoribosylaminoimidazole-succinocarboxamide synthase: LA303_00985.
9. 1-(5'-Phosphoribosyl)-5-amino-4-(N-succinocarboxamide)-imidazole <=> 1-(5'-Phosphoribosyl)-5-amino-4-imidazolecarboxamide. 1-(5'-Phosphoribosyl)-5-amino-4-(N-succinocarboxamide)-imidazole <=> Fumarate + 1-(5'-Phosphoribosyl)-5-amino-4-imidazolecarboxamide (R04559, EC 4.3.2.2). Catalysed by adenylosuccinate lyase: purB.
10. 1-(5'-Phosphoribosyl)-5-amino-4-imidazolecarboxamide <=> 1-(5'-Phosphoribosyl)-5-formamido-4-imidazolecarboxamide. 10-Formyltetrahydrofolate + 1-(5'-Phosphoribosyl)-5-amino-4-imidazolecarboxamide <=> Tetrahydrofolate + 1-(5'-Phosphoribosyl)-5-formamido-4-imidazolecarboxamide (R04560, EC 2.1.2.3). Catalysed by phosphoribosylaminoimidazolecarboxamide formyltransferase / IMP cyclohydrolase: purH (LA303_12825).
11. 1-(5'-Phosphoribosyl)-5-formamido-4-imidazolecarboxamide <=> IMP. IMP + H2O <=> 1-(5'-Phosphoribosyl)-5-formamido-4-imidazolecarboxamide (R01127, EC 3.5.4.10). Catalysed by phosphoribosylaminoimidazolecarboxamide formyltransferase / IMP cyclohydrolase: purH.

## Reaction sequence 39 (genes listed for only part of it)
1. L-Aspartate <=> 4-Phospho-L-aspartate. Reaction R00480 (LA303_05280, LA303_06235, LA303_10265, thrA), as in step 1 of reaction sequence 6.
2. 4-Phospho-L-aspartate <=> L-Aspartate 4-semialdehyde. Reaction R02291 (LA303_01845), as in step 2 of reaction sequence 6.
3. L-Aspartate 4-semialdehyde <=> (2S,4S)-4-Hydroxy-2,3,4,5-tetrahydrodipicolinate. Reaction R10147 (dapA), as in step 3 of reaction sequence 6.
4. (2S,4S)-4-Hydroxy-2,3,4,5-tetrahydrodipicolinate <=> 2,3,4,5-Tetrahydrodipicolinate. Reaction R04198 (dapB), as in step 4 of reaction sequence 6. Alternatively: Reaction R04199 (dapB), as in step 4 of reaction sequence 6.
5. 2,3,4,5-Tetrahydrodipicolinate <=> N-Succinyl-2-L-amino-6-oxoheptanedioate. Succinyl-CoA + 2,3,4,5-Tetrahydrodipicolinate + H2O <=> CoA + N-Succinyl-2-L-amino-6-oxoheptanedioate (R04365, EC 2.3.1.117). Catalysed by 2,3,4,5-tetrahydropyridine-2,6-dicarboxylate N-succinyltransferase: LA303_08295.
6. N-Succinyl-2-L-amino-6-oxoheptanedioate <=> N-Succinyl-LL-2,6-diaminoheptanedioate. N-Succinyl-LL-2,6-diaminoheptanedioate + 2-Oxoglutarate <=> N-Succinyl-2-L-amino-6-oxoheptanedioate + L-Glutamate (R04475, EC 2.6.1.17). Catalysed by acetylornithine/N-succinyldiaminopimelate aminotransferase: LA303_08225.
7. N-Succinyl-LL-2,6-diaminoheptanedioate <=> LL-2,6-Diaminoheptanedioate. Reaction R02734. No gene is listed for this step.
8. LL-2,6-Diaminoheptanedioate <=> meso-2,6-Diaminoheptanedioate. Reaction R02735 (dapF), as in step 6 of reaction sequence 6.
9. meso-2,6-Diaminoheptanedioate <=> L-Lysine. Reaction R00451 (lysA), as in step 7 of reaction sequence 6.

## Reaction sequence 40
1. ADP <=> dADP. dADP + Thioredoxin disulfide + H2O <=> Thioredoxin + ADP (R02017, EC 1.17.4.1). Catalysed by ribonucleoside-diphosphate reductase alpha chain: LA303_02820.
2. dADP <=> dATP. ATP + dADP <=> ADP + dATP (R01137, EC 2.7.4.6). Catalysed by nucleoside-diphosphate kinase: LA303_08415.
3. New starting compound: GDP <=> dGDP. dGDP + Thioredoxin disulfide + H2O <=> GDP + Thioredoxin (R02019, EC 1.17.4.1). Catalysed by ribonucleoside-diphosphate reductase alpha chain: LA303_02820.
4. dGDP <=> dGTP. ATP + dGDP <=> ADP + dGTP (R01857, EC 2.7.4.6). Catalysed by nucleoside-diphosphate kinase: LA303_08415.
5. New starting compound: CDP <=> dCDP. dCDP + Thioredoxin disulfide + H2O <=> Thioredoxin + CDP (R02024, EC 1.17.4.1). Catalysed by ribonucleoside-diphosphate reductase alpha chain: LA303_02820.
6. dCDP <=> dCTP. ATP + dCDP <=> ADP + dCTP (R02326, EC 2.7.4.6). Catalysed by nucleoside-diphosphate kinase: LA303_08415.
7. New starting compound: UDP <=> dUDP. dUDP + Thioredoxin disulfide + H2O <=> Thioredoxin + UDP (R02018, EC 1.17.4.1). Catalysed by ribonucleoside-diphosphate reductase alpha chain: LA303_02820.
8. dUDP <=> dUTP. ATP + dUDP <=> ADP + dUTP (R02331, EC 2.7.4.6). Catalysed by nucleoside-diphosphate kinase: LA303_08415.

## Reaction sequence 41 (genes listed for only part of it)
1. UDP-N-acetyl-alpha-D-glucosamine <=> UDP-3-O-(3-hydroxytetradecanoyl)-N-acetylglucosamine. (3R)-3-Hydroxytetradecanoyl-[acyl-carrier protein] + UDP-N-acetyl-alpha-D-glucosamine <=> Acyl-carrier protein + UDP-3-O-(3-hydroxytetradecanoyl)-N-acetylglucosamine (R04567, EC 2.3.1.129). Catalysed by UDP-N-acetylglucosamine acyltransferase: lpxA (LA303_06755).
2. UDP-3-O-(3-hydroxytetradecanoyl)-N-acetylglucosamine <=> UDP-3-O-(3-hydroxytetradecanoyl)-D-glucosamine. Reaction R04587. No gene is listed for this step.

This pathway is Metabolic pathways - Candidatus Sulfidibacterium hydrothermale.
KEGG pathway shyr01100
